One subsystem of Novosphingobium aricivorans DSM 12444 (complicatedZ/CGP), a genome-scale metabolic model of Novosphingobium aromaticivorans DSM 12444: 18 reactions and 18 genes.

- Citrate <=> cis-Aconitate + H2O in the cytosol. aconitase (half-reaction A, Citrate hydro-lyase) (EC 4.2.1.3), encoded by SARO_RS02125 and unknown gene.
- cis-Aconitate + H2O <=> Isocitrate in the cytosol. aconitase (half-reaction B, Isocitrate hydro-lyase) (EC 4.2.1.3), encoded by SARO_RS02125 and unknown gene.
- Isocitrate => glyoxylate + Succinate in the cytosol. Isocitrate lyase (EC 4.1.3.1), encoded by SARO_RS05135.
- FAD + Succinate <=> FADH2 + Fumarate in the cytosol. succinate dehydrogenase (EC 1.3.5.2), encoded by SARO_RS08730 or SARO_RS08735 or (unknown gene and SARO_RS11690 and SARO_RS08740) or SARO_RS19480.
- Fumarate + Menaquinol 8 => Menaquinone 8 + Succinate in the cytosol. fumarate reductase (EC 1.3.99.1), encoded by SARO_RS08740 or unknown genes and SARO_RS08730 and unknown gene and SARO_RS08735 and SARO_RS19480) or (SARO_RS11690 and SARO_RS08740).
- Ubiquinone-8 + Succinate => Fumarate + Ubiquinol-8 in the cytosol. succinate dehydrogenase (irreversible) (EC 1.3.5.2), encoded by SARO_RS08740 or (SARO_RS19480 and SARO_RS08730 and unknown gene and SARO_RS08735 and unknown genes or (SARO_RS11690 and SARO_RS08740).
- 2-Demethylmenaquinol 8 + Fumarate => 2-Demethylmenaquinone 8 + Succinate in the cytosol. fumarate reductase (EC 1.3.99.1), encoded by SARO_RS08740 or (SARO_RS19480 and SARO_RS08730 and unknown gene and SARO_RS08735 and unknown genes or (SARO_RS11690 and SARO_RS08740).
- ATP + CoA + Succinate <=> ADP + phosphate + Succinyl-CoA in the cytosol. succinyl-CoA synthetase (ADP-forming) (EC 6.2.1.5), encoded by SARO_RS05890 and SARO_RS16100.
- CO2 + Reduced ferredoxin + Succinyl-CoA <=> 2-Oxoglutarate + CoA + Oxidized ferredoxin + H+ in the cytosol. 2-oxoglutarate synthase (rev) (EC 1.2.7.3), encoded by SARO_RS08795 or SARO_RS08800.
- 2-Oxoglutarate + H+ + Thiamine diphosphate => 3-Carboxy-1-hydroxypropyl-ThPP + CO2 in the cytosol. 2-oxoglutarate dehydrogenase (EC 1.2.4.2), encoded by SARO_RS05885.
- 3-Carboxy-1-hydroxypropyl-ThPP + lipoamide <=> S-Succinyldihydrolipoamide + Thiamine diphosphate in the cytosol. 3-Carboxy-1-hydroxypropyl-ThPP:lipoamide (EC 1.2.4.2), encoded by SARO_RS05885.
- dihydrolipoamide + Succinyl-CoA => S-Succinyldihydrolipoamide + CoA in the cytosol. succinyl-CoA:enzyme N6-(dihydrolipoyl)lysine S-succinyltransferase, irreversible, encoded by SARO_RS05880.
- Fumarate + Ubiquinol-8 => Ubiquinone-8 + Succinate in the cytosol. fumarate reductase (EC 1.3.99.1), no gene assigned.
- Fumarate + H2O <=> L-malate in the cytosol. Fumarase (EC 4.2.1.2), encoded by SARO_RS00935 or SARO_RS08500.
- L-malate + NAD+ <=> H+ + NADH + Oxaloacetate in the cytosol. Malate Dehydrogenase (EC 1.1.1.299, 1.1.1.37), encoded by SARO_RS05895.
- Citrate + CoA + H+ <=> Acetyl-CoA + H2O + Oxaloacetate in the cytosol. Oxaloacetate synthase, reversible (EC 2.3.3.1, 2.3.3.3, 4.1.3.7), encoded by SARO_RS10220.
- ATP + Oxaloacetate => ADP + CO2 + Phosphoenolpyruvate in the cytosol. phosphoenolpyruvate carboxykinase (EC 4.1.1.49), encoded by SARO_RS14745.
- FADH2 + Ubiquinone-8 <=> FAD + Ubiquinol-8 in the cytosol. succinate dehyrdogenase (EC 1.3.99.1), encoded by (SARO_RS11690 and SARO_RS08740) or SARO_RS08730 or SARO_RS08735.

Subsystem: Citric acid cycle